AGORA2 Escherichia coli O26 H11 str CVM9952: Butanoate metabolism
Organism: Escherichia coli O26 H11 str CVM9952
6 reactions and 6 genes.

- (S)-3-hydroxybutanoyl-CoA(4-) <=> (R)-3-hydroxybutanoyl-CoA(4-) in the cytosol. (S)-3-Hydroxybutanoyl-coa[c] 3-epimerase (EC 5.1.2.3), encoded by BD54_RS21875 or BD54_RS20420.
- (R)-3-hydroxybutyrate + NAD+ <=> Acetoacetate + H+ + NADH in the cytosol. (R)-3-Hydroxybutanoate:NAD+ oxidoreductase (EC 1.1.1.30), encoded by BD54_RS13770.
- FAD + glutaryl-CoA(5-) + H+ => crotonoyl-CoA(4-) + CO2 + FADH2 in the cytosol. glutaryl-CoA dehydrogenase (EC 1.3.8.6), no gene assigned.
- crotonoyl-CoA(4-) + H+ + NADH <=> Butanoyl-CoA + NAD+ in the cytosol. acyl-CoA dehydrogenase (butanoyl-CoA) (EC 1.3.8.1), encoded by BD54_RS02915.
- D-Malate + NAD+ => CO2 + NADH + Pyruvate in the cytosol. malate decarboxylating oxidoreductase (decarboxylating) (EC 1.1.1.83), encoded by BD54_RS10955 and BD54_RS10955.
- H2O + NAD+ + Succinic semialdehyde <=> 2 H+ + NADH + Succinate in the cytosol. succinate-semialdehyde dehydrogenase (NAD), reversible (EC 1.2.1.16, 1.2.1.24), encoded by BD54_RS10350.

Genes: BD54_RS21875, BD54_RS20420, BD54_RS02915, BD54_RS13770, BD54_RS10955, BD54_RS10350